Drug metabolism in Campylobacter jejuni subsp jejuni P854
Subsystem of AGORA2 Campylobacter jejuni subsp jejuni P854, a genome-scale metabolic model of Campylobacter jejuni subsp jejuni P854, version 2.01. It holds 4 reactions and 2 genes.

1. Chloramphenicol Microbiota nitroreduction
   Chloramphenicol + proton + Nicotinamide adenine dinucleotide phosphate - reduced <-> Water + Nicotinamide adenine dinucleotide phosphate + Nitrosochloramphenicol  (cytosol)
   Genes: 1151115.3.548.peg or 1151115.3.549.peg

2. Clonazepam Microbiota nitroreduction
   Clonazepam + 3 proton + 3 Nicotinamide adenine dinucleotide phosphate - reduced <-> 7-Aminoclonazepam + 2 Water + 3 Nicotinamide adenine dinucleotide phosphate  (cytosol)
   Genes: 1151115.3.548.peg or 1151115.3.549.peg

3. H+/K+ Gastric/Non-Gastric P-ATPase And ABC ATPase, periplasmatic, EC 3.6.3.10, 3.6.3.12
   ATP [cytosol] + Water [cytosol] + potassium [periplasm] -> ADP [cytosol] + proton [periplasm] + potassium [cytosol] + hydrogenphosphate [cytosol]

4. Nitrazepam Microbiota nitroreduction
   3 proton + 3 Nicotinamide adenine dinucleotide phosphate - reduced + Nitrazepam, Benzalin, Neozepam <-> 7-Amino Nitrozepam + 2 Water + 3 Nicotinamide adenine dinucleotide phosphate  (cytosol)
   Genes: 1151115.3.548.peg or 1151115.3.549.peg